Cardiolipin Biosynthesis CL(14:0/14:1(9Z)/14:1(11Z)/26:1(11Z)) (PW008484)

Organism: Saccharomyces cerevisiae S288C
Source: YMDB

Proteins:
Probable 1-acyl-sn-glycerol-3-phosphate acyltransferase (SLC1, YDL052C, P33333); Glycerol-3-phosphate O-acyltransferase 1 (GPT1, YBL011W, P32784); Glycerol-3-phosphate O-acyltransferase 2 (GPT2, YKR067W, P36148); Lysophospholipid acyltransferase (ALE1, YOR175C, Q08548); CDP-diacylglycerol--glycerol-3-phosphate 3-phosphatidyltransferase (PGS1, YCL004W, P25578); Phosphatidate cytidylyltransferase (CDS1, YBR029C, P38221); Cardiolipin synthase (CRD1, YDL142C, Q07560); Lipase 5 (TGL5, YOR081C, Q12043); Lipase 4 (TGL4, YKR089C, P36165); Phosphatidylglycerophosphatase GEP4, mitochondrial (GEP4, YHR100C, P38812); Taz1p (N1NWI7); Cld1p (N1P9W4); Mitochondrial distribution and morphology protein 35 (MDM35, YKL053C-A, O60200); Mitochondrial distribution and morphology protein 10 (MDM10, YAL010C, P18409); Maintenance of mitochondrial morphology protein 1 (MMM1, YLL006W, P41800); Mitochondrial distribution and morphology protein 34 (MDM34, YGL219C, P53083); Phosphatidate cytidylyltransferase, mitochondrial (TAM41, YGR046W, P53230); Protein UPS1, mitochondrial (UPS1, YLR193C, Q05776); Lysophosphatidic acid:oleoyl-CoA acyltransferase 1 (LOA1, YPR139C, Q06508); Mitochondrial distribution and morphology protein 12 (MDM12, YOL009C, Q92328)

Metabolites:
Coenzyme A; Glycerol 3-phosphate; Pyrophosphate; LPA(16:0/0:0); Cytidine triphosphate; Palmityl-CoA; Dihydroxyacetone phosphate; Cytidine monophosphate; NADPH; NADP; hexadec-2-enoyl-CoA; palmitoyl-CoA; hydron; water; phosphate; PA(16:0/16:1(9Z)); CL(14:0/14:1(9Z)/14:1(11Z)/26:1(11Z)); 1-MLCL(0:0/16:0/16:0/16:0); 2-MLCL(16:0/16:0/16:0/0:0); CDP-DG(14:0/14:1(9Z)); CDP-DG(14:1(11Z)/26:1(11Z)); PA(14:0/14:1(9Z)); PGP(16:0/16:0); PG(16:0/16:0); Glycerone phosphate

Reactions of these enzymes among the pathway's metabolites:
1. PA(14:0/14:1(9Z)) + Hydrogen Ion + Cytidine triphosphate => Pyrophosphate + CDP-DG(14:0/14:1(9Z)); enzyme: Phosphatidate cytidylyltransferase (CDS1), Phosphatidate cytidylyltransferase, mitochondrial (TAM41)
2. CDP-DG(14:0/14:1(9Z)) + Glycerol 3-phosphate => PGP(16:0/16:0) + Hydrogen Ion + Cytidine monophosphate; enzyme: CDP-diacylglycerol--glycerol-3-phosphate 3-phosphatidyltransferase (PGS1)
3. PGP(16:0/16:0) + water => phosphate + PG(16:0/16:0); enzyme: Phosphatidylglycerophosphatase GEP4, mitochondrial (GEP4)
4. PG(16:0/16:0) + CDP-DG(14:1(11Z)/26:1(11Z)) => Cytidine monophosphate + Hydrogen Ion + CL(14:0/14:1(9Z)/14:1(11Z)/26:1(11Z)); enzyme: Cardiolipin synthase (CRD1)
5. CL(14:0/14:1(9Z)/14:1(11Z)/26:1(11Z)) => 1-MLCL(0:0/16:0/16:0/16:0); enzyme: Cld1p (N1P9W4)
6. 2-MLCL(16:0/16:0/16:0/0:0) => CL(14:0/14:1(9Z)/14:1(11Z)/26:1(11Z)); enzyme: Taz1p (N1NWI7)